One subsystem of 1261066.4 (emmamglass/bacterialvaginosis_interactions), a genome-scale metabolic model of Gardnerella vaginalis JCP8108: 4 reactions and 11 genes.
The model file names no subsystems; reactions are grouped by the subsystem or pathway that their identifiers have in BiGG, VMH, KEGG or MetaCyc, so a group may be only a fragment of its pathway.
The model names genes by KEGG entries, such as cmr:Cycma_1744. These are probably homologs, not this organism's own genes.

reaction | equation | compartment | EC | gene rule | PMID
Hydrogen selenide:NADP+ oxidoreductase | 3 NADPH + Selenite + 4 H+ <=> 3 NADP + Selenide + 3 H2O | cytosol | 1.8.1.-, 1.8.1.9 | cmr:Cycma_1744 or nou:Natoc_1353 or tnr:Thena_0898 or gvg:HMPREF0421_20118 or tsm:ASU32_13775 | -
methaneselenol:NADP+ oxidoreductase | Methylselenic acid + 2 NADPH + 3 H+ <=> Methaneselenol + 2 H2O + 2 NADP | cytosol | 1.8.1.9 | cmr:Cycma_1744 or nou:Natoc_1353 or tnr:Thena_0898 or gvg:HMPREF0421_20118 or tsm:ASU32_13775 | -
5-methyltetrahydropteroyltri-L-glutamate:L-selenohomocysteine Se-methyltransferase | 5-Methyltetrahydropteroyltri-L-glutamate + Selenohomocysteine <=> Tetrahydropteroyltri-L-glutamate + Selenomethionine | cytosol | 2.1.1.13, 2.1.1.14 | daa:AKL17_2636 or gvh:HMPREF9231_0819 | -
ATP:selenate adenylyltransferase | Selenate + ATP <=> PPi + Adenylylselenate | cytosol | 2.7.7.4 | azt:TSH58p_03810 or gak:X907_0578 or rpe:RPE_1761 or abq:ABAZ39_06030 | -

Subsystem: Selenocompound metabolism